# Cardiolipin Biosynthesis CL(14:1(9Z)/16:1(9Z)/20:0/20:1(11Z)) (SMP0010394, PW011252)

Organism: Saccharomyces cerevisiae
Category: Metabolic

## Summary
The biosynthesis of cardiolipin (CL) begins in the endoplasmic reticulum. Glycerone phosphate interacts with an NADPH resulting in the release of NADP and glycerol 3-phosphate. Glycerol 3-phosphate reacts with glycerol-3-phosphate O-acyltransferase resulting in the release of 1-acyl-sn-glycerol 3-phosphate (lysophosphatidic acid or LysoPA). The resulting compound reacts with an acyl-CoA via lysophosphatidate acyltransferase, resulting in the release of a phosphatidic acid (PA or 1,2-diacyl-sn-glycerol 3-phosphate). Phosphatidic acid is transported to the mitochondrial outer membrane. Once in, it gets transported into the mitochondrial inner membrane. The phosphatidic acid reacts with cytidine triphosphate through a phosphatidate cytidyltransferase resulting in the release of a CDP-diacylglycerol (CDP-DG). The resulting compound reacts with a glycerol 3-phosphate through a CDP-diacylglycerol-glycerol-3-phosphate 3-phosphatidyltransferase resulting in the release of cytidine monophosphate and phosphatidylglycerophosphate (PGP). PGP reacts with phosphatidylglycerophosphatase GEP4 resulting in the release of phosphatidylglycerol (PG). PG reacts with a CDP-DG through a cardiolipin synthase resulting in the release of CL and cytidine monophosphate. Cardiolipin remodelling begins with the removal of an acyl chain to form 1-monolysocardiolipin (1-MLCL) via the lipase Cld1p. This is followed by the enzyme Taz1p transferring an acyl chain from a phospholipid (e.g. phosphatidylcholine) to reform cardiolipin.

## Proteins
Glycerol-3-phosphate O-acyltransferase 2 (GPT2, P36148); Glycerol-3-phosphate O-acyltransferase 1 (SCT1, P32784); acyl-CoA:lyso-phospholipid acyltransferase (ALE1, Q08548); Probable 1-acyl-sn-glycerol-3-phosphate acyltransferase (SLC1, P33333); Lipase 4 (TGL4, P36165); Lysophosphatidic acid:oleoyl-CoA acyltransferase 1 (LOA1, Q06508); Lipase 5 (TGL5, Q12043); CDP-diacylglycerol--glycerol-3-phosphate 3-phosphatidyltransferase (PGS1, P25578); Phosphatidate cytidylyltransferase, mitochondrial (TAM41, P53230); Phosphatidylglycerophosphatase GEP4, mitochondrial (GEP4, P38812); Protein UPS1, mitochondrial (UPS1, Q05776); Mitochondrial distribution and morphology protein 34 (MDM34, P53083); Phosphatidate cytidylyltransferase (CDS1, P38221); Mitochondrial distribution and morphology protein 35 (MDM35, O60200); Maintenance of mitochondrial morphology protein 1 (MMM1, P41800); Mitochondrial distribution and morphology protein 10 (MDM10, P18409); Mitochondrial distribution and morphology protein 12 (MDM12, Q92328); Cardiolipin synthase (CMP-forming) (CRD1, Q07560); lipase Cldp1 (CENPK1137D_3078, N1P9W4); transacylase Taz1p (CENPK1137D_1833, N1NWI7)

## Metabolites
(2E)-Hexadecenoyl-CoA; 1-MLCL(0:0/16:0/16:0/16:0); 1-palmitoylglycerol 3-phosphate; 2-MLCL(16:0/16:0/16:0/0:0); CDP-DG(14:1(9Z)/16:1(9Z)); CDP-DG(20:0/20:1(11Z)); CL(14:1(9Z)/16:1(9Z)/20:0/20:1(11Z)); Coenzyme A; Cytidine monophosphate; Cytidine triphosphate; Glycerol 3-phosphate; Glycerone phosphate; Hydrogen Ion; NADP; NADPH; PA(14:1(9Z)/16:1(9Z)); PG(14:1(9Z)/16:1(9Z)); PGP(14:1(9Z)/16:1(9Z)); Palmityl-CoA; Phosphate; Pyrophosphate; Water

## Reactions
1. Hydrogen Ion + Glycerone phosphate + NADPH => NADP + Glycerol 3-phosphate
2. (2E)-Hexadecenoyl-CoA + Glycerol 3-phosphate => Coenzyme A + 1-palmitoylglycerol 3-phosphate; enzyme: Glycerol-3-phosphate O-acyltransferase (GPT2, SCT1)
3. Palmityl-CoA + 1-palmitoylglycerol 3-phosphate => Coenzyme A + PA(14:1(9Z)/16:1(9Z)); enzyme: oleoyl-CoA: lysophosphatidate acyltransferase (LOA1, ALE1, TGL4, SLC1, TGL5)
4. Transport: PA(14:1(9Z)/16:1(9Z)) [Mitochondrial Outer Membrane] => PA(14:1(9Z)/16:1(9Z)) [Inner Membrane]; transporter: Ups1/Mdm35p heterodimer (UPS1, MDM35)
5. Transport: PA(14:1(9Z)/16:1(9Z)) [Endoplasmic Reticulum] => PA(14:1(9Z)/16:1(9Z)) [Mitochondrial Outer Membrane]; transporter: ERMES COMPLEX (MMM1, MDM12, MDM10, MDM34)
6. PA(14:1(9Z)/16:1(9Z)) + Cytidine triphosphate + Hydrogen Ion => CDP-DG(14:1(9Z)/16:1(9Z)) + Pyrophosphate; enzyme: Phosphatidate cytidylyltransferase (CDS1, TAM41); EC 2.7.7.41
7. CDP-DG(14:1(9Z)/16:1(9Z)) + Glycerol 3-phosphate => PGP(14:1(9Z)/16:1(9Z)) + Cytidine monophosphate + Hydrogen Ion; enzyme: CDP-diacylglycerol--glycerol-3-phosphate 3-phosphatidyltransferase (PGS1); EC 2.7.8.5
8. PGP(14:1(9Z)/16:1(9Z)) + Water => PG(14:1(9Z)/16:1(9Z)) + Phosphate; enzyme: Phosphatidylglycerophosphatase GEP4, mitochondrial (GEP4); EC 3.1.3.27
9. CDP-DG(20:0/20:1(11Z)) + PG(14:1(9Z)/16:1(9Z)) => Cytidine monophosphate + Hydrogen Ion + CL(14:1(9Z)/16:1(9Z)/20:0/20:1(11Z)); enzyme: Cardiolipin synthase (CMP-forming) (CRD1); EC 2.7.8.41
10. CL(14:1(9Z)/16:1(9Z)/20:0/20:1(11Z)) => CL(14:1(9Z)/16:1(9Z)/20:0/20:1(11Z)) (the change is not specified)
11. CL(14:1(9Z)/16:1(9Z)/20:0/20:1(11Z)) => 1-MLCL(0:0/16:0/16:0/16:0); enzyme: lipase Cldp1 (CENPK1137D_3078)
12. 1-MLCL(0:0/16:0/16:0/16:0) => 2-MLCL(16:0/16:0/16:0/0:0)
13. 2-MLCL(16:0/16:0/16:0/0:0) => 2-MLCL(16:0/16:0/16:0/0:0) (the change is not specified)
14. 2-MLCL(16:0/16:0/16:0/0:0) => CL(14:1(9Z)/16:1(9Z)/20:0/20:1(11Z)); enzyme: transacylase Taz1p (CENPK1137D_1833)